Cardiolipin Biosynthesis CL(15:0/18:0/i-21:0/23:0) (SMP0221891)

Organism: Homo sapiens
Category: Metabolite Pathway / Metabolic

Summary:
Cardiolipin (CL) is an important component of the inner mitochondrial membrane where it constitutes about 20% of the total lipid composition. It is essential for the optimal function of numerous enzymes that are involved in mitochondrial energy metabolism (Wikipedia). Cardiolipin biosynthesis occurs mainly in the mitochondria, but there also exists an alternative synthesis route for CDP-diacylglycerol that takes place in the endoplasmic reticulum. This second route may supplement this pathway. All membrane-localized enzymes are coloured dark green in the image. First, dihydroxyacetone phosphate (or glycerone phosphate) from glycolysis is used by the cytosolic enzyme glycerol-3-phosphate dehydrogenase [NAD(+)] to synthesize sn-glycerol 3-phosphate. Second, the mitochondrial outer membrane enzyme glycerol-3-phosphate acyltransferase esterifies an acyl-group to the sn-1 position of sn-glycerol 3-phosphate to form 1-acyl-sn-glycerol 3-phosphate (lysophosphatidic acid or LPA). Third, the enzyme 1-acyl-sn-glycerol-3-phosphate acyltransferase converts LPA into phosphatidic acid (PA or 1,2-diacyl-sn-glycerol 3-phosphate) by esterifying an acyl-group to the sn-2 position of the glycerol backbone. PA is then transferred to the inner mitochondrial membrane to continue cardiolipin synthesis. Fourth, magnesium-dependent phosphatidate cytidylyltransferase catalyzes the conversion of PA into CDP-diacylglycerol. Fifth, CDP-diacylglycerol--glycerol-3-phosphate 3-phosphatidyltransferase synthesizes phosphatidylglycerophosphate (PGP). Sixth, phosphatidylglycerophosphatase and protein-tyrosine phosphatase dephosphorylates PGP to form phosphatidylglycerol (PG). Last, cardiolipin synthase catalyzes the synthesis of cardiolipin by transferring a phosphatidyl group from a second CDP-diacylglycerol to PG. It requires a divalent metal cation cofactor.

References:
PMID 16678169, PMID 21173190, PMID 22409430, PMID 16460752, PMID 24549054, PMID 7772607, PMID 14702039, PMID 17974005